Pathway: Starch and sucrose metabolism - Helicobacter pylori oki112
KEGG pathway hpyc00500
Organism: Helicobacter pylori oki112 (Prokaryotes > Bacteria > Campylobacterota > Helicobacter)
Genes are placed on KEGG's reference pathway by orthology. The organism may not use every step.
Class: Metabolism > Carbohydrate metabolism

Reactions:
- D-Glucose 1-phosphate => UDP-glucose. UTP + D-Glucose 1-phosphate <=> Diphosphate + UDP-glucose (R00289, EC 2.7.7.9). Catalysed by UTP--glucose-1-phosphate uridylyltransferase: HPOKI112_03810.
- D-Glucose 1-phosphate <=> D-Glucose 6-phosphate (R08639, EC 5.4.2.2). Catalysed by phosphomannomutase / phosphoglucomutase: HPOKI112_06775.
- D-Glucose => D-Glucose 6-phosphate. ATP + D-Glucose <=> ADP + D-Glucose 6-phosphate (R00299, EC 2.7.1.2). Catalysed by glucokinase: HPOKI112_05825.
- D-Glucose 6-phosphate <=> D-Fructose 6-phosphate (R00771, EC 5.3.1.9). Catalysed by glucose-6-phosphate isomerase: HPOKI112_06170.
